AGORA2 Escherichia coli KTE190: Lipopolysaccharide biosynthesis
Organism: Escherichia coli KTE190
30 reactions and 32 genes.

1. 3-deoxy-D-manno-octulosonic-acid 8-phosphate synthease, reversible (KDOPSr), EC 2.5.1.55
   D-Arabinose 5-phosphate + H2O + Phosphoenolpyruvate ⇌ 3-Deoxy-D-manno-octulosonate 8-phosphate + phosphate  (cytosol)
   Genes: A13Q_RS15005
   MetaNetX MNXR3176

2. 3-deoxy-manno-octulosonate-8-phosphatase (KDOPP), EC 3.1.3.45
   H2O + 3-Deoxy-D-manno-octulosonate 8-phosphate → 3-Deoxy-D-manno-2-octulosonate + phosphate  (cytosol)
   Genes: WP_000030006.1 or A13Q_RS04990
   MetaNetX MNXR3175

3. 3-deoxy-manno-octulosonate cytidylyltransferase (KDOCT2), EC 2.7.7.38
   CTP + 3-Deoxy-D-manno-2-octulosonate → CMP-3-deoxy-D-manno-octulosonate + Diphosphate  (cytosol)
   Genes: (WP_000011612.1 or A13Q_RS16620) or (WP_000922446.1 or A13Q_RS14335 or A13Q_RS20415)
   MetaNetX MNXR69298

4. 3-deoxy-D-manno-octulosonic acid transferase (CDOSKT), EC 2.4.99.13
   CMP-3-deoxy-D-manno-octulosonate + KDO-lipid IV(A) ⇌ CMP + H+ + KDO(2)-lipid IV(A)  (cytosol)
   MetaNetX MNXR3620

5. Endotoxin Synthesis (lauroyl transferase) (EDTXS1), EC 2.3.1.-
   Dodecanoyl-ACP (n-C12:0ACP) + KDO(2)-lipid IV(A) → acyl carrier protein + KDO(2)-lipid IV(A) with laurate  (cytosol)
   Genes: A13Q_RS11970 or A13Q_RS09285 or A13Q_RS16055
   MetaNetX MNXR37169

6. Endotoxin Synthesis (myristoyl transferase) (EDTXS2), EC 2.3.1.-
   KDO(2)-lipid IV(A) with laurate + Myristoyl-ACP (n-C14:0ACP) → acyl carrier protein + KDO(2)-lipid (A)  (cytosol)
   MetaNetX MNXR26675

7. heptosyltransferase I (LPS core synthesis) (HEPT1), EC 2.4.1.-
   ADP-L-glycero-D-manno-heptose + KDO(2)-lipid (A) → ADP + H+ + heptosyl-kdo2-lipidA  (cytosol)
   Genes: A13Q_RS02820
   MetaNetX MNXR2941

8. heptosyltransferase II (LPS core synthesis) (HEPT2), EC 2.4.1.-
   ADP-L-glycero-D-manno-heptose + heptosyl-kdo2-lipidA → ADP + H+ + heptosyl-heptosyl-kdo2-lipidA  (cytosol)
   Genes: A13Q_RS02825
   MetaNetX MNXR2942

9. LPS heptose kinase I (LPS core synthesis) (HEPK1), EC 2.7.1.166
   ATP + heptosyl-heptosyl-kdo2-lipidA → ADP + H+ + phospho-heptosyl-heptosyl-kdo2-lipidA  (cytosol)
   Genes: A13Q_RS02790
   MetaNetX MNXR69227

10. heptosyltransferase III (LPS core synthesis) (HEPT3), EC 2.4.1.-
   ADP-L-glycero-D-manno-heptose + phospho-heptosyl-heptosyl-kdo2-lipidA → ADP + H+ + heptosyl-phospho-heptosyl-heptosyl-kdo2-lipidA  (cytosol)
   Genes: A13Q_RS02780
   MetaNetX MNXR83108

11. LPS heptose kinase II (LPS core synthesis) (HEPK2), EC 2.7.1.167
   ATP + heptosyl-phospho-heptosyl-heptosyl-kdo2-lipidA → ADP + H+ + phospho-heptosyl-phospho-heptosyl-heptosyl-kdo2-lipidA  (cytosol)
   Genes: A13Q_RS02800
   MetaNetX MNXR69228

12. 3-deoxy-D-manno-octulosonic acid transferase III (LPS core biosynthesis) (MOAT3C), EC 2.4.99.12
   CMP-3-deoxy-D-manno-octulosonate + phospho-heptosyl-phospho-heptosyl-heptosyl-kdo2-lipidA → CMP + H+ + kdo-phospho-heptosyl-phospho-heptosyl-heptosyl-kdo2-lipidA  (cytosol)
   MetaNetX MNXR69478

13. rhamnosyltransferase I (LPS core biosynthesis) (RHAT1), EC 2.4.1.-
   dTDP-L-rhamnose + kdo-phospho-heptosyl-phospho-heptosyl-heptosyl-kdo2-lipidA → dTDP + H+ + inner core oligosaccharide lipid A (E coli)  (cytosol)
   MetaNetX MNXR94267

14. glucosyltransferase I (LPS core synthesis) (GLCTR1), EC 2.4.1.-
   inner core oligosaccharide lipid A (E coli) + UDPglucose → glucosyl-inner core oligosaccharide lipid A + H+ + UDP  (cytosol)
   Genes: A13Q_RS02785
   MetaNetX MNXR94192

15. galactosyltransferase I (LPS core synthesis) (GALT1), EC 2.4.1.-
   glucosyl-inner core oligosaccharide lipid A + UDPglucose → galactosyl-glucosyl-inner core oligosaccharide lipid A + H+ + UDP  (cytosol)
   MetaNetX MNXR69104

16. glucosyltransferase II (LPS core synthesis) (GLCTR2), EC 2.4.1.-
   galactosyl-glucosyl-inner core oligosaccharide lipid A + UDPglucose → glucosyl-galactosyl-glucosyl-inner core oligosaccharide lipid A + H+ + UDP  (cytosol)
   Genes: A13Q_RS02795
   MetaNetX MNXR69158

17. glucosyltransferase III (LPS core synthesis) (GLCTR3), EC 2.4.1.-
   glucosyl-galactosyl-glucosyl-inner core oligosaccharide lipid A + UDPglucose → glucosyl-glucosyl-galactosyl-glucosyl-inner core oligosaccharide lipid A + H+ + UDP  (cytosol)
   MetaNetX MNXR69159

18. heptosyltransferase IV (LPS core synthesis) (HEPT4), EC 2.4.1.56
   ADP-L-glycero-D-manno-heptose + glucosyl-glucosyl-galactosyl-glucosyl-inner core oligosaccharide lipid A → ADP + core oligosaccharide lipid A + H+  (cytosol)
   Genes: A13Q_RS02810
   MetaNetX MNXR83109

19. 3-deoxy-D-manno-octulosonic acid transferase (MOAT), EC 2.4.99.12
   CMP-3-deoxy-D-manno-octulosonate + 2,3,23-Tetrakis(beta-hydroxymyristoyl)-D-glucosaminyl-1,6-beta-D-glucosamine 1,4-bisphosphate → CMP + H+ + KDO-lipid IV(A)  (cytosol)
   MetaNetX MNXR3619

20. sedoheptulose 7-phosphate isomerase (reversible) (S7PIr), EC 5.3.1.-
   Sedoheptulose 7-phosphate ⇌ D-Glycero-D-manno-heptose 7-phosphate  (cytosol)
   MetaNetX MNXR19002

21. D-glycero-D-manno-heptose 7-phosphate kinase (GMHEPK), EC 2.7.1.167, 2.7.7.70
   ATP + D-Glycero-D-manno-heptose 7-phosphate → ADP + D-Glycero-D-manno-heptose 1,7-bisphosphate + H+  (cytosol)
   MetaNetX MNXR58824

22. D-glycero-D-manno-heptose 1,7-bisphosphate phosphatase (GMHEPPA), EC 3.1.3.82, 3.1.3.83
   D-Glycero-D-manno-heptose 1,7-bisphosphate + H2O → D-Glycero-D-manno-heptose 1-phosphate + phosphate  (cytosol)
   Genes: A13Q_RS20285 or WP_001309561.1
   MetaNetX MNXR2786

23. D-glycero-D-manno-hepose 1-phosphate adenyltransferase (GMHEPAT), EC 2.7.1.167, 2.7.7.70
   ATP + D-Glycero-D-manno-heptose 1-phosphate + H+ → ADP-D-glycero-D-manno-heptose + Diphosphate  (cytosol)
   MetaNetX MNXR74523

24. ADP-D-glycero-D-manno-heptose epimerase (AGMHE), EC 5.1.3.20
   ADP-D-glycero-D-manno-heptose → ADP-L-glycero-D-manno-heptose  (cytosol)
   Genes: A13Q_RS02830 or WP_001309184.1
   MetaNetX MNXR74422

25. dTDP-4-dehydrorhamnose reductase, reversible (TDPDRRr), EC 1.1.1.133
   dTDP-4-dehydro-6-deoxy-L-mannose(2-) + H+ + NADPH ⇌ dTDP-L-rhamnose + NADP+  (cytosol)
   Genes: A13Q_RS06215 or A13Q_RS06215
   MetaNetX MNXR69950

26. UDP-3-O-acetylglucosamine deacetylase (UHGADA), EC 3.5.1.108
   H2O + UDP-3-O-(3-hydroxytetradecanoyl)-N-acetylglucosamine → Acetate + UDP-3-O-(3-hydroxytetradecanoyl)-D-glucosamine  (cytosol)
   Genes: WP_000595482.1 or A13Q_RS20785
   MetaNetX MNXR56025

27. UDP-3-O-(3-hydroxymyristoyl)glucosamine acyltransferase (U23GAAT), EC 2.3.1.191
   (R)-3-Hydroxytetradecanoyl-[acyl-carrier protein] + UDP-3-O-(3-hydroxytetradecanoyl)-D-glucosamine → acyl carrier protein + H+ + UDP-2,3-bis(3-hydroxytetradecanoyl)glucosamine  (cytosol)
   Genes: A13Q_RS20395
   MetaNetX MNXR38093

28. Lipid A disaccaride synthase (LPADSS), EC 2.4.1.182
   2,3-Bis(3-hydroxytetradecanoyl)-beta-D-glucosaminyl 1-phosphate + UDP-2,3-bis(3-hydroxytetradecanoyl)glucosamine → H+ + Lipid A Disaccharide + UDP  (cytosol)
   Genes: WP_000139685.1 or A13Q_RS20380
   MetaNetX MNXR55674

29. Tetraacyldisaccharide 4kinase (TDSK), EC 2.7.1.130
   ATP + Lipid A Disaccharide → ADP + H+ + 2,3,23-Tetrakis(beta-hydroxymyristoyl)-D-glucosaminyl-1,6-beta-D-glucosamine 1,4-bisphosphate  (cytosol)
   Genes: WP_000570555.1 or A13Q_RS16635
   MetaNetX MNXR5010

30. UDP-sugar hydrolase (USHD), EC 3.6.1.45
   H2O + UDP-2,3-bis(3-hydroxytetradecanoyl)glucosamine → 2 H+ + 2,3-Bis(3-hydroxytetradecanoyl)-beta-D-glucosaminyl 1-phosphate + UMP  (cytosol)
   Genes: A13Q_RS18745
   MetaNetX MNXR5314

Genes: A13Q_RS02830, WP_001309184.1, A13Q_RS11970, A13Q_RS09285, A13Q_RS16055, A13Q_RS02785, A13Q_RS02795, A13Q_RS20285, WP_001309561.1, A13Q_RS02790, A13Q_RS02800, A13Q_RS02820, A13Q_RS02825, A13Q_RS02780, A13Q_RS02810, WP_000011612.1, A13Q_RS16620, WP_000922446.1, A13Q_RS14335, A13Q_RS20415, WP_000030006.1, A13Q_RS04990, A13Q_RS15005, WP_000139685.1, A13Q_RS20380, A13Q_RS06215, WP_000570555.1, A13Q_RS16635, A13Q_RS20395, WP_000595482.1, A13Q_RS20785, A13Q_RS18745